One subsystem of SRR9222313.asm1 (Gibbons-Lab/2021_microbiome_course_data), a genome-scale metabolic model of an organism or community that the file does not name: 4 reactions and 6 genes.
The model file names no subsystems; reactions are grouped by the subsystem or pathway that their identifiers have in BiGG, VMH, KEGG or MetaCyc, so a group may be only a fragment of its pathway.

reaction | equation | compartment | EC | gene rule | PMID
Fatty acid biosynthesis (n-C14:1) | Dodecanoyl-ACP (n-C12:0ACP) + 2 H+ + Malonyl-[acyl-carrier protein] + NADPH → Acyl carrier protein + CO2 + H2O + NADP+ + Cis-tetradec-7-enoyl-[acyl-carrier protein] (n-C14:1) | cytosol | - | (k141_5_13 and k141_5_14 and k141_5_16 and k141_5_18) or (k141_5_13 and k141_5_14 and k141_5_15 and k141_5_16 and k141_5_18) | -
B-ketoacyl synthetase (octadecanoate) | Acetyl-CoA + 23 H+ + 8 Malonyl CoA + 16 NADPH → 8 CO2 + 9 CoA + 7 H2O + 16 NADP+ + Octadecanoate (n-C18:0) | cytosol | 2.3.1.41 | (k141_5_11 and k141_5_14 and k141_5_15 and k141_5_16) or (k141_5_11 and k141_5_14 and k141_5_15 and k141_5_16 and k141_5_18) | -
B-ketoacyl synthetase (n-C18:1) | Acetyl-CoA + 22 H+ + 8 Malonyl CoA + 15 NADPH → 8 CO2 + 9 CoA + 7 H2O + 15 NADP+ + Octadecenoate (n-C18:1) | cytosol | - | (k141_5_11 and k141_5_14 and k141_5_15 and k141_5_16) or (k141_5_11 and k141_5_14 and k141_5_15 and k141_5_16 and k141_5_18) | -
B-ketoacyl synthetase (n-C16:1) | Acetyl-CoA + 19 H+ + 7 Malonyl CoA + 13 NADPH → 7 CO2 + 8 CoA + 6 H2O + Hexadecenoate (n-C16:1) + 13 NADP+ | cytosol | - | (k141_5_11 and k141_5_14 and k141_5_15 and k141_5_16) or (k141_5_11 and k141_5_14 and k141_5_15 and k141_5_16 and k141_5_18) | -

Genes: k141_5_13, k141_5_14, k141_5_16, k141_5_18, k141_5_15, k141_5_11

Subsystem: Fatty acid synthesis